One subsystem of P1_G5 (Mvgnu/glyclact), a genome-scale metabolic model of an organism or community that the file does not name: 39 reactions and 28 genes.
The model file names no subsystems; reactions are grouped by the subsystem or pathway that their identifiers have in BiGG, VMH, KEGG or MetaCyc, so a group may be only a fragment of its pathway.

reaction | equation | compartment | EC | gene rule | PMID
Acetaldehyde reversible transport | Acetaldehyde [extracellular space] ⇌ Acetaldehyde [cytosol] | several | - | none (spontaneous) | -
N-acetyl-D-mannosamine transport via PTS | N-Acetyl-D-mannosamine [extracellular space] + Phosphoenolpyruvate [cytosol] → N-Acetyl-D-mannosamine 6-phosphate [cytosol] + Pyruvate [cytosol] | several | - | IMGEGHBA_01163 | -
N-acetylneuraminate proton symport | N-Acetylneuraminate [extracellular space] + H+ [extracellular space] → N-Acetylneuraminate [cytosol] + H+ [cytosol] | several | - | IMGEGHBA_01748 | -
Adenine transport in via proton symport | Adenine [extracellular space] + H+ [extracellular space] → Adenine [cytosol] + H+ [cytosol] | several | - | - | -
2 oxoglutarate reversible transport via symport | 2-Oxoglutarate [extracellular space] + H+ [extracellular space] → 2-Oxoglutarate [cytosol] + H+ [cytosol] | several | - | IMGEGHBA_04430 | -
L arganine reversible transport via proton symport | L-Arginine [extracellular space] + H+ [extracellular space] → L-Arginine [cytosol] + H+ [cytosol] | several | - | IMGEGHBA_03072 | -
ARGtiDF | L-Arginine [extracellular space] ⇌ L-Arginine [cytosol] | several | - | IMGEGHBA_03072 | -
Biotin uptake | Biotin [extracellular space] + H+ [extracellular space] → Biotin [cytosol] + H+ [cytosol] | several | - | IMGEGHBA_04093 | -
Choline transport via proton symport | Choline [extracellular space] + H+ [extracellular space] → Choline [cytosol] + H+ [cytosol] | several | - | IMGEGHBA_03370 | -
Citrate reversible transport via symport | Citrate [extracellular space] + H+ [extracellular space] → Citrate [cytosol] + H+ [cytosol] | several | - | IMGEGHBA_02001 | -
Deoxyribose transport via ABC system | ATP [cytosol] + Deoxyribose [extracellular space] + H2O [cytosol] → ADP [cytosol] + Deoxyribose [cytosol] + H+ [cytosol] + Phosphate [cytosol] | several | - | IMGEGHBA_00260 and IMGEGHBA_02413 and IMGEGHBA_04407 and IMGEGHBA_04469 | -
Iron  II  transport | Fe2+ [extracellular space] → Fe2+ [cytosol] | several | - | IMGEGHBA_00039 or IMGEGHBA_00925 or IMGEGHBA_03053 | -
Fructose transport via PEP:Pyr PTS (f6p generating) | D-Fructose [extracellular space] + Phosphoenolpyruvate [cytosol] → D-Fructose 6-phosphate [cytosol] + Pyruvate [cytosol] | several | - | IMGEGHBA_01366 | -
Fumarate transport via proton symport (2 H) | Fumarate [extracellular space] + 2 H+ [extracellular space] → Fumarate [cytosol] + 2 H+ [cytosol] | several | - | IMGEGHBA_02043 or IMGEGHBA_02860 | -
D-glucose transport in via proton symport | D-Glucose [extracellular space] + H+ [extracellular space] → D-Glucose [cytosol] + H+ [cytosol] | several | - | IMGEGHBA_03883 | -
Glyceraldehyde facilitated diffusion | D-Glyceraldehyde [extracellular space] ⇌ D-Glyceraldehyde [cytosol] | several | - | IMGEGHBA_02225 | -
Glycerol transport via channel | Glycerol [cytosol] ⇌ Glycerol [extracellular space] | several | - | IMGEGHBA_02225 or IMGEGHBA_03994 | -
Glycine reversible transport via proton symport | Glycine [extracellular space] + H+ [extracellular space] → Glycine [cytosol] + H+ [cytosol] | several | - | IMGEGHBA_04559 | -
H2O transport via diffusion | H2O [extracellular space] ⇌ H2O [cytosol] | several | - | none (spontaneous) | -
Potassium reversible transport  via proton symport | H+ [extracellular space] + Potassium [extracellular space] → H+ [cytosol] + Potassium [cytosol] | several | - | IMGEGHBA_01996 | -
LYStiDF | L-Lysine [extracellular space] ⇌ L-Lysine [cytosol] | several | - | IMGEGHBA_03072 | -
Maltotetraose transport via ABC system | ATP [cytosol] + H2O [cytosol] + Maltotetraose [extracellular space] → ADP [cytosol] + H+ [cytosol] + Maltotetraose [cytosol] + Phosphate [cytosol] | several | 3.6.3 | IMGEGHBA_03024 and IMGEGHBA_03026 | -
Maltose transport in via proton symport | H+ [extracellular space] + Maltose [extracellular space] → H+ [cytosol] + Maltose [cytosol] | several | - | IMGEGHBA_01748 | -
Malate transport via proton symport (2 H) | 2 H+ [extracellular space] + L-Malate [extracellular space] → 2 H+ [cytosol] + L-Malate [cytosol] | several | - | IMGEGHBA_02043 or IMGEGHBA_02860 | -
D mannose transport in via proton symport | H+ [extracellular space] + D-Mannose [extracellular space] → H+ [cytosol] + D-Mannose [cytosol] | several | - | IMGEGHBA_01748 | -
Ornithine transport via diffusion | Ornithine [extracellular space] ⇌ Ornithine [cytosol] | several | - | IMGEGHBA_03072 | -
L proline reversible transport via proton symport | H+ [extracellular space] + L-Proline [extracellular space] → H+ [cytosol] + L-Proline [cytosol] | several | - | IMGEGHBA_03789 | -
Spermidine transport in via proton antiport | H+ [extracellular space] + Spermidine [cytosol] → H+ [cytosol] + Spermidine [extracellular space] | several | - | IMGEGHBA_03605 | -
Sucrose transport in via proton symport | H+ [extracellular space] + Sucrose [extracellular space] → H+ [cytosol] + Sucrose [cytosol] | several | - | IMGEGHBA_01748 | -
L-tyrosine transport | L-Tyrosine [extracellular space] ⇌ L-Tyrosine [cytosol] | several | - | IMGEGHBA_00035 | -
Urea transport via facilitate diffusion | Urea [extracellular space] ⇌ Urea [cytosol] | several | - | IMGEGHBA_03486 | -
Boundary reactions, cytosol, both ways: 2 methylbutyraldehyde; D-Aspartate; Phenylacetaldehyde.
Boundary reactions, extracellular space, both ways: L Arabinitol; L-Arabinose; Ethanolamine; D-Xylose; L-Homoserine.

Genes: IMGEGHBA_01163, IMGEGHBA_01748, IMGEGHBA_04430, IMGEGHBA_03072, IMGEGHBA_04093, IMGEGHBA_03370, IMGEGHBA_02001, IMGEGHBA_00260, IMGEGHBA_02413, IMGEGHBA_04407, IMGEGHBA_04469, IMGEGHBA_00039, IMGEGHBA_00925, IMGEGHBA_03053, IMGEGHBA_01366, IMGEGHBA_02043, IMGEGHBA_02860, IMGEGHBA_03883, IMGEGHBA_02225, IMGEGHBA_03994, IMGEGHBA_04559, IMGEGHBA_01996, IMGEGHBA_03024, IMGEGHBA_03026, IMGEGHBA_03789, IMGEGHBA_03605, IMGEGHBA_00035, IMGEGHBA_03486

Subsystem: Transport, extracellular